Biosynthesis of secondary metabolites - Ruania alkalisoli (part 2 of 2)
KEGG pathway halt01110
Organism: Ruania alkalisoli (Prokaryotes > Bacteria > Actinomycetota > Ruania)
Genes are placed on KEGG's reference pathway by orthology. The organism may not use every step.

[Further reactions]
Glycerone phosphate <=> sn-Glycerol 1-phosphate. sn-Glycerol 1-phosphate + NAD+ <=> Glycerone phosphate + NADH + H+ (R05679, EC 1.1.1.261). Catalysed by glycerol-1-phosphate dehydrogenase [NAD(P)+]: IM660_02250.
Glycerone phosphate <=> sn-Glycerol 1-phosphate. sn-Glycerol 1-phosphate + NADP+ <=> Glycerone phosphate + NADPH + H+ (R05680, EC 1.1.1.261). Catalysed by glycerol-1-phosphate dehydrogenase [NAD(P)+]: IM660_02250.
Pyruvate <=> Phosphoenolpyruvate. ATP + Pyruvate + H2O <=> AMP + Phosphoenolpyruvate + Orthophosphate (R00199, EC 2.7.9.2). Catalysed by pyruvate, water dikinase: IM660_00430.
Pyruvate <=> Phosphoenolpyruvate. ATP + Pyruvate <=> ADP + Phosphoenolpyruvate (R00200, EC 2.7.1.40). Catalysed by pyruvate kinase: pyk (IM660_08935).
Pyruvate <=> Acetyl-CoA. Pyruvate + CoA + NAD+ <=> Acetyl-CoA + CO2 + NADH + H+ (R00209, EC 1.2.1.104). Catalysed by pyruvate dehydrogenase E1 component: aceE (IM660_10770); dihydrolipoyl dehydrogenase: lpdA; pyruvate dehydrogenase E2 component (dihydrolipoyllysine-residue acetyltransferase): sucB (IM660_10560).
Oxaloacetate <=> Phosphoenolpyruvate. GTP + Oxaloacetate <=> GDP + Phosphoenolpyruvate + CO2 (R00431, EC 4.1.1.32). Catalysed by phosphoenolpyruvate carboxykinase (GTP): IM660_11290.
Oxaloacetate <=> Phosphoenolpyruvate. ITP + Oxaloacetate <=> IDP + Phosphoenolpyruvate + CO2 (R00726, EC 4.1.1.32). Catalysed by phosphoenolpyruvate carboxykinase (GTP): IM660_11290.
Sinapyl alcohol <=> Syringyl lignin (R03919, EC 1.11.1.21). Catalysed by catalase-peroxidase: katG (IM660_08070).
L-Tyrosine <=> 3-(4-Hydroxyphenyl)pyruvate. L-Tyrosine + 2-Oxoglutarate <=> 3-(4-Hydroxyphenyl)pyruvate + L-Glutamate (R00734, EC 2.6.1.9). Catalysed by histidinol-phosphate aminotransferase: IM660_08015.
Coniferyl alcohol <=> Guaiacyl lignin (R02596, EC 1.11.1.21). Catalysed by catalase-peroxidase: katG.
4-Coumaryl alcohol <=> p-Hydroxyphenyl lignin (R04007, EC 1.11.1.21). Catalysed by catalase-peroxidase: katG.
Isopentenyl diphosphate + Geranyl diphosphate <=> 2-cis,6-trans-Farnesyl diphosphate. Geranyl diphosphate + Isopentenyl diphosphate <=> 2-cis,6-trans-Farnesyl diphosphate + Diphosphate (R08528, EC 2.5.1.68). Catalysed by short-chain Z-isoprenyl diphosphate synthase: IM660_14690.
Dimethylallyl diphosphate <=> tRNA containing 6-isopentenyladenosine. Dimethylallyl diphosphate + tRNA adenine <=> Diphosphate + tRNA containing 6-isopentenyladenosine (R01122, EC 2.5.1.75). Catalysed by tRNA dimethylallyltransferase: miaA (IM660_07775).
Dimethylallyl diphosphate <=> 1-Hydroxy-2-methyl-2-butenyl 4-diphosphate. Dimethylallyl diphosphate + 2 Oxidized ferredoxin + H2O <=> 1-Hydroxy-2-methyl-2-butenyl 4-diphosphate + 2 Reduced ferredoxin + 2 H+ (R08210, EC 1.17.7.4). Catalysed by 4-hydroxy-3-methylbut-2-en-1-yl diphosphate reductase: IM660_14650.
Menaquinone <=> Menaquinol. Menaquinone + H+ + NADH <=> Menaquinol + NAD+ (R02964, EC 1.6.5.2). Catalysed by NAD(P)H dehydrogenase (quinone): IM660_17195; NAD(P)H dehydrogenase (quinone): IM660_02320.
Phylloquinol <=> Phylloquinone. Phylloquinone + NADH + H+ <=> Phylloquinol + NAD+ (R03816, EC 1.6.5.2). Catalysed by NAD(P)H dehydrogenase (quinone): IM660_17195; NAD(P)H dehydrogenase (quinone): IM660_02320.
Diacetyl <=> (S)-Acetoin. Diacetyl + NADH + H+ <=> (S)-Acetoin + NAD+ (R09078, EC 1.1.1.304). Catalysed by meso-butanediol dehydrogenase / (S,S)-butanediol dehydrogenase / diacetyl reductase: IM660_18150.
2-Oxoglutarate <=> Succinyl-CoA. 2-Oxoglutarate + CoA + NAD+ <=> Succinyl-CoA + CO2 + NADH + H+ (R08549, EC 1.2.1.105). Catalysed by dihydrolipoyl dehydrogenase: lpdA; multifunctional 2-oxoglutarate metabolism enzyme: IM660_13480.
L-Glutamate <=> 2-Oxoglutarate. 2 L-Glutamate + NADP+ <=> L-Glutamine + 2-Oxoglutarate + NADPH + H+ (R00114, EC 1.4.1.13). Catalysed by glutamate synthase (NADPH) large chain: gltB (IM660_08925); glutamate synthase (NADPH) small chain: IM660_08930.
L-Glutamate <=> L-Glutamyl 5-phosphate. ATP + L-Glutamate <=> ADP + L-Glutamyl 5-phosphate (R00239, EC 2.7.2.11). Catalysed by glutamate 5-kinase: IM660_12220.
L-Glutamate <=> N-Acetyl-L-glutamate. Acetyl-CoA + L-Glutamate <=> CoA + N-Acetyl-L-glutamate (R00259, EC 2.3.1.1). Catalysed by amino-acid N-acetyltransferase: IM660_15840; glutamate N-acetyltransferase / amino-acid N-acetyltransferase: argJ (IM660_08240).
N-Acetyl-L-glutamate <=> N-Acetyl-L-glutamate 5-phosphate. ATP + N-Acetyl-L-glutamate <=> ADP + N-Acetyl-L-glutamate 5-phosphate (R02649, EC 2.7.2.8). Catalysed by acetylglutamate kinase: argB (IM660_08245).
L-Glutamate + L-Aspartate 4-semialdehyde <=> 2-Oxoglutarate + L-2,4-Diaminobutanoate (R06977, EC 2.6.1.76). Catalysed by diaminobutyrate-2-oxoglutarate transaminase: ectB (IM660_06900).
Uroporphyrinogen I <=> Coproporphyrinogen I. Uroporphyrinogen I <=> Coproporphyrinogen I + 4 CO2 (R04972, EC 4.1.1.37). Catalysed by uroporphyrinogen decarboxylase: hemE.
Coproporphyrinogen III <=> Coproporphyrin III. Coproporphyrinogen III + 3 Oxygen <=> Coproporphyrin III + 3 Hydrogen peroxide (R04178, EC 1.3.3.15). Catalysed by protoporphyrinogen/coproporphyrinogen III oxidase: IM660_12735.
Heme <=> Heme O. Heme + H2O + trans,trans-Farnesyl diphosphate <=> Heme O + Diphosphate (R07411, EC 2.5.1.141). Catalysed by heme o synthase: IM660_09155.
Heme O <=> Heme A. Heme O + H2O + 2 Acceptor <=> Heme A + 2 Reduced acceptor (R07412, EC 1.17.99.9). Catalysed by heme a synthase: IM660_08370.
Heme <=> Biliverdin. Heme + 6 Reduced ferredoxin + 3 Oxygen + 6 H+ <=> Biliverdin + Fe2+ + CO + 6 Oxidized ferredoxin + 3 H2O (R11579, EC 1.14.15.20). Catalysed by heme oxygenase (biliverdin-producing, ferredoxin): IM660_17940.
3-Phospho-D-glycerate <=> 3-Phospho-D-glyceroyl phosphate. ATP + 3-Phospho-D-glycerate <=> ADP + 3-Phospho-D-glyceroyl phosphate (R01512, EC 2.7.2.3). Catalysed by phosphoglycerate kinase: IM660_09105.
3-Phospho-D-glycerate <=> 3-Phosphonooxypyruvate. 3-Phospho-D-glycerate + NAD+ <=> 3-Phosphonooxypyruvate + NADH + H+ (R01513, EC 1.1.1.95). Catalysed by D-3-phosphoglycerate dehydrogenase / 2-oxoglutarate reductase: serA (IM660_07830).
L-Serine <=> Pyruvate. L-Serine <=> Pyruvate + Ammonia (R00220, EC 4.3.1.17, 4.3.1.19). Catalysed by L-serine dehydratase: IM660_01500; threonine dehydratase: ilvA (IM660_05630).
L-Serine <=> O-Phospho-L-serine. O-Phospho-L-serine + H2O <=> L-Serine + Orthophosphate (R00582, EC 3.1.3.3). Catalysed by phosphoserine phosphatase: serB (IM660_08475).
O-Phospho-L-serine <=> 3-Phosphonooxypyruvate. O-Phospho-L-serine + 2-Oxoglutarate <=> 3-Phosphonooxypyruvate + L-Glutamate (R04173, EC 2.6.1.52). Catalysed by phosphoserine aminotransferase: IM660_04305.
L-Cystathionine <=> L-Homocysteine. L-Cystathionine + H2O <=> L-Homocysteine + Ammonia + Pyruvate (R01286, EC 4.4.1.13). Catalysed by cysteine-S-conjugate beta-lyase: IM660_13905.
L-Homocysteine <=> L-Methionine. 5-Methyltetrahydrofolate + L-Homocysteine <=> Tetrahydrofolate + L-Methionine (R00946, EC 2.1.1.13). Catalysed by 5-methyltetrahydrofolate--homocysteine methyltransferase: metH (IM660_08580).
2-(2'-Methylthio)ethylmalic acid <=> 3-(2'-Methylthio)ethylmalic acid (R08620, EC 4.2.1.170). Catalysed by 3-isopropylmalate/(R)-2-methylmalate dehydratase large subunit: leuC.
2-Oxo-5-methylthiopentanoic acid <=> Homomethionine. 2-Oxo-5-methylthiopentanoic acid + L-Amino acid <=> Homomethionine + 2-Oxo acid (R08622, EC 2.6.1.-). Catalysed by branched-chain amino acid aminotransferase: IM660_12875, IM660_12880.
L-Homocysteine <=> L-Methionine. 5-Methyltetrahydropteroyltri-L-glutamate + L-Homocysteine <=> Tetrahydropteroyltri-L-glutamate + L-Methionine (R04405, EC 2.1.1.14). Catalysed by 5-methyltetrahydropteroyltriglutamate--homocysteine methyltransferase: metE (IM660_01755).
D-Glycerate <=> 2-Phospho-D-glycerate. D-Glycerate + ATP <=> 2-Phospho-D-glycerate + ADP (R08572, EC 2.7.1.165). Catalysed by glycerate 2-kinase: IM660_10520, IM660_11930, IM660_12960.
2-Phospho-D-glycerate <=> Phosphoenolpyruvate. 2-Phospho-D-glycerate <=> Phosphoenolpyruvate + H2O (R00658, EC 4.2.1.11). Catalysed by enolase 1/2/3: eno (IM660_05200).
2-Phospho-D-glycerate <=> 3-Phospho-D-glycerate (R01518, EC 5.4.2.11). Catalysed by 2,3-bisphosphoglycerate-dependent phosphoglycerate mutase: IM660_03715.
Ammonia <=> L-Glutamine. L-Glutamine + H2O <=> L-Glutamate + Ammonia (R00256, EC 3.5.1.2, 6.3.5.5). Catalysed by carbamoyl-phosphate synthase large subunit: carB; carbamoyl-phosphate synthase small subunit: carA; phosphoribosylformylglycinamidine synthase subunit PurQ / glutaminase: purQ (IM660_16840).
L-Proline <=> (S)-1-Pyrroline-5-carboxylate. L-Proline + NAD+ <=> (S)-1-Pyrroline-5-carboxylate + NADH + H+ (R01248, EC 1.5.1.2). Catalysed by pyrroline-5-carboxylate reductase: IM660_15690.
L-Proline <=> (S)-1-Pyrroline-5-carboxylate. L-Proline + NADP+ <=> (S)-1-Pyrroline-5-carboxylate + NADPH + H+ (R01251, EC 1.5.1.2). Catalysed by pyrroline-5-carboxylate reductase: IM660_15690.
L-Proline <=> (S)-1-Pyrroline-5-carboxylate. L-Proline + Quinone <=> (S)-1-Pyrroline-5-carboxylate + Hydroquinone (R01253, EC 1.5.5.2). Catalysed by RHH-type transcriptional regulator, proline utilization regulon repressor / proline dehydrogenase / delta 1-pyrroline-5-carboxylate dehydrogenase: IM660_06000, IM660_18810.
ATP + Glycerol <=> ADP + sn-Glycerol 3-phosphate (R00847, EC 2.7.1.30). Catalysed by glycerol kinase: glpK (IM660_15855), IM660_17695, glpK (IM660_18065), glpK (IM660_18075).
Links sn-Glycerol 3-phosphate and Glycerol. sn-Glycerol 3-phosphate + H2O <=> Glycerol + Orthophosphate (R00841, EC 3.1.3.21). Catalysed by glycerol-1-phosphatase: IM660_08310.
Links D-Glyceraldehyde and D-Glycerate. D-Glyceraldehyde + NAD+ + H2O <=> D-Glycerate + NADH + H+ (R01752, EC 1.2.1.3). Catalysed by aldehyde dehydrogenase (NAD+): IM660_05595.
Phosphatidate <=> CDP-diacylglycerol. CTP + Phosphatidate <=> Diphosphate + CDP-diacylglycerol (R01799, EC 2.7.7.41). Catalysed by phosphatidate cytidylyltransferase: IM660_07530.
Phosphatidate <=> 1-Acyl-sn-glycerol 3-phosphate. Phosphatidate + CoA <=> 1-Acyl-sn-glycerol 3-phosphate + Acyl-CoA (R02241, EC 2.3.1.51). Catalysed by 1-acyl-sn-glycerol-3-phosphate acyltransferase: IM660_00965, IM660_09210.
1,2-Diacyl-sn-glycerol <=> Phosphatidate. ATP + 1,2-Diacyl-sn-glycerol <=> ADP + Phosphatidate (R02240, EC 2.7.1.107). Catalysed by diacylglycerol kinase (ATP): IM660_02465, IM660_06585, IM660_09695.
ADP <=> ATP. ATP + NDP <=> ADP + Nucleoside triphosphate (R00331, EC 2.7.4.6). Catalysed by nucleoside-diphosphate kinase: ndk (IM660_07345).
L-Ornithine <=> L-Glutamate 5-semialdehyde. L-Ornithine + 2-Oxoglutarate <=> L-Glutamate 5-semialdehyde + L-Glutamate (R00667, EC 2.6.1.13). Catalysed by ornithine--oxo-acid transaminase: rocD (IM660_04330).
L-Glutamate 5-semialdehyde <=> L-Glutamyl 5-phosphate. L-Glutamate 5-semialdehyde + Orthophosphate + NADP+ <=> L-Glutamyl 5-phosphate + NADPH + H+ (R03313, EC 1.2.1.41). Catalysed by glutamate-5-semialdehyde dehydrogenase: IM660_12185.
N-Acetyl-L-glutamate 5-semialdehyde <=> N-Acetyl-L-glutamate 5-phosphate. N-Acetyl-L-glutamate 5-semialdehyde + Orthophosphate + NADP+ <=> N-Acetyl-L-glutamate 5-phosphate + NADPH + H+ (R03443, EC 1.2.1.38). Catalysed by N-acetyl-gamma-glutamyl-phosphate reductase: IM660_08235.
sn-Glycerol 3-phosphate <=> Glycerone phosphate. sn-Glycerol 3-phosphate + NAD+ <=> Glycerone phosphate + NADH + H+ (R00842, EC 1.1.1.94). Catalysed by glycerol-3-phosphate dehydrogenase (NAD(P)+): IM660_00525.
sn-Glycerol 3-phosphate <=> Glycerone phosphate. sn-Glycerol 3-phosphate + NADP+ <=> Glycerone phosphate + NADPH + H+ (R00844, EC 1.1.1.94). Catalysed by glycerol-3-phosphate dehydrogenase (NAD(P)+): IM660_00525.
sn-Glycerol 3-phosphate <=> Glycerone phosphate. sn-Glycerol 3-phosphate + FAD <=> Glycerone phosphate + FADH2 (R00848, EC 1.1.5.3). Catalysed by glycerol-3-phosphate dehydrogenase: IM660_02225, IM660_18055.
D-Ribulose 5-phosphate <=> D-Xylulose 5-phosphate (R01529, EC 5.1.3.1). Catalysed by ribulose-phosphate 3-epimerase: rpe (IM660_09755).
2-Polyprenyl-6-methoxy-1,4-benzoquinone <=> 2-Polyprenyl-3-methyl-6-methoxy-1,4-benzoquinone. 2-Polyprenyl-6-methoxy-1,4-benzoquinone + S-Adenosyl-L-methionine <=> 2-Polyprenyl-3-methyl-6-methoxy-1,4-benzoquinone + S-Adenosyl-L-homocysteine (R08774). Catalysed by demethylmenaquinone methyltransferase / 2-methoxy-6-polyprenyl-1,4-benzoquinol methylase: IM660_15535.
D-Fructose 6-phosphate <=> D-Fructose 1,6-bisphosphate. ATP + D-Fructose 6-phosphate <=> ADP + D-Fructose 1,6-bisphosphate (R00756, EC 2.7.1.11). Catalysed by ATP-dependent phosphofructokinase / diphosphate-dependent phosphofructokinase: IM660_10830.
D-Fructose 1,6-bisphosphate <=> Glycerone phosphate + D-Glyceraldehyde 3-phosphate (R01068, EC 4.1.2.13). Catalysed by fructose-bisphosphate aldolase, class II: IM660_02315, IM660_08575, IM660_11520, fbaA (IM660_16900).
D-Glyceraldehyde 3-phosphate <=> Glycerone phosphate (R01015, EC 5.3.1.1). Catalysed by triosephosphate isomerase (TIM): IM660_09110.
D-Glyceraldehyde 3-phosphate <=> 3-Phospho-D-glyceroyl phosphate. D-Glyceraldehyde 3-phosphate + Orthophosphate + NAD+ <=> 3-Phospho-D-glyceroyl phosphate + NADH + H+ (R01061, EC 1.2.1.12). Catalysed by glyceraldehyde 3-phosphate dehydrogenase (phosphorylating): gap (IM660_09100).
D-Glyceraldehyde 3-phosphate + D-Fructose 6-phosphate <=> D-Erythrose 4-phosphate + D-Xylulose 5-phosphate. D-Fructose 6-phosphate + D-Glyceraldehyde 3-phosphate <=> D-Erythrose 4-phosphate + D-Xylulose 5-phosphate (R01067, EC 2.2.1.1). Catalysed by transketolase: IM660_09150, IM660_17700, IM660_17705.
D-Glyceraldehyde 3-phosphate + Sedoheptulose 7-phosphate <=> D-Xylulose 5-phosphate + D-Ribose 5-phosphate. Sedoheptulose 7-phosphate + D-Glyceraldehyde 3-phosphate <=> D-Ribose 5-phosphate + D-Xylulose 5-phosphate (R01641, EC 2.2.1.1). Catalysed by transketolase: IM660_09150, IM660_17700, IM660_17705.
D-Ribose 5-phosphate <=> 5-Phospho-alpha-D-ribose 1-diphosphate. ATP + D-Ribose 5-phosphate <=> AMP + 5-Phospho-alpha-D-ribose 1-diphosphate (R01049, EC 2.7.6.1). Catalysed by ribose-phosphate pyrophosphokinase: IM660_05095, IM660_10175.
D-Ribose 5-phosphate <=> D-Ribulose 5-phosphate (R01056, EC 5.3.1.6). Catalysed by ribose 5-phosphate isomerase B: IM660_02235, IM660_06990.
D-Glyceraldehyde 3-phosphate + Sedoheptulose 7-phosphate <=> D-Erythrose 4-phosphate + D-Fructose 6-phosphate. Sedoheptulose 7-phosphate + D-Glyceraldehyde 3-phosphate <=> D-Erythrose 4-phosphate + D-Fructose 6-phosphate (R08575, EC 2.2.1.2). Catalysed by transaldolase: tal (IM660_09145).
D-Fructose 6-phosphate <=> D-Fructose 1,6-bisphosphate. D-Fructose 1,6-bisphosphate + H2O <=> D-Fructose 6-phosphate + Orthophosphate (R00762, EC 3.1.3.11). Catalysed by fructose-1,6-bisphosphatase II: glpX (IM660_18060).
D-Fructose 6-phosphate <=> D-Fructose 1,6-bisphosphate. Diphosphate + D-Fructose 6-phosphate <=> Orthophosphate + D-Fructose 1,6-bisphosphate (R00764, EC 2.7.1.90). Catalysed by diphosphate-dependent phosphofructokinase: IM660_10435; ATP-dependent phosphofructokinase / diphosphate-dependent phosphofructokinase: IM660_10830.
L-2-Aminoadipate <=> 2-Oxoadipate. L-2-Aminoadipate + 2-Oxoglutarate <=> 2-Oxoadipate + L-Glutamate (R01939, EC 2.6.1.39). Catalysed by 2-aminoadipate transaminase: IM660_08130, IM660_19655.
2-Oxoadipate <=> Glutaryl-CoA. 2-Oxoadipate + CoA + NAD+ <=> Glutaryl-CoA + CO2 + NADH + H+ (R01933, EC 1.2.1.-). Catalysed by dihydrolipoyl dehydrogenase: lpdA.
Deacetylcephalosporin C <=> Cephalosporin C. Cephalosporin C + H2O <=> Deacetylcephalosporin C + Acetate (R03062, EC 3.1.1.41). Catalysed by cephalosporin-C deacetylase: IM660_00360, IM660_01520, IM660_13570, IM660_14935, IM660_18030.
Indole <=> L-Tryptophan. L-Serine + Indole <=> L-Tryptophan + H2O (R00674, EC 4.2.1.20). Catalysed by tryptophan synthase alpha chain: IM660_08915; tryptophan synthase beta chain: trpB.
L-Arginine <=> L-Citrulline. L-Arginine + H2O <=> L-Citrulline + Ammonia (R00552, EC 3.5.3.6). Catalysed by arginine deiminase: IM660_08955.
Propanoyl-CoA <=> (S)-Methylmalonyl-CoA. ATP + Propanoyl-CoA + HCO3- <=> ADP + Orthophosphate + (S)-Methylmalonyl-CoA (R01859, EC 6.4.1.3). Catalysed by acetyl-CoA/propionyl-CoA/long-chain acyl-CoA carboxylase, biotin carboxylase, biotin carboxyl carrier protein: IM660_14375; propionyl-CoA/long-chain acyl-CoA carboxylase carboxyl transferase subunit: IM660_14295.
Prephenate <=> 3-(4-Hydroxyphenyl)pyruvate. Prephenate + NAD+ <=> 3-(4-Hydroxyphenyl)pyruvate + CO2 + NADH + H+ (R01728, EC 1.3.1.12). Catalysed by prephenate dehydrogenase: IM660_09200.
Isocitrate <=> Oxalosuccinate. Isocitrate + NADP+ <=> Oxalosuccinate + NADPH + H+ (R01899, EC 1.1.1.42). Catalysed by isocitrate dehydrogenase: IM660_14485.
Oxalosuccinate <=> 2-Oxoglutarate. Oxalosuccinate <=> 2-Oxoglutarate + CO2 (R00268, EC 1.1.1.42). Catalysed by isocitrate dehydrogenase: IM660_14485.
(S)-Malate <=> Fumarate. (S)-Malate <=> Fumarate + H2O (R01082, EC 4.2.1.2). Catalysed by fumarate hydratase, class II: IM660_05235.
D-Glucose 1-phosphate <=> alpha-D-Glucose 6-phosphate (R00959, EC 5.4.2.2). Catalysed by phosphoglucomutase: IM660_02515.
alpha-D-Glucose 6-phosphate <=> beta-D-Glucose 6-phosphate (R02739, EC 5.3.1.9). Catalysed by glucose-6-phosphate isomerase: pgi (IM660_17835).
beta-D-Glucose 6-phosphate <=> D-Glucono-1,5-lactone 6-phosphate. beta-D-Glucose 6-phosphate + NADP+ <=> D-Glucono-1,5-lactone 6-phosphate + NADPH + H+ (R02736, EC 1.1.1.363, 1.1.1.49). Catalysed by glucose-6-phosphate 1-dehydrogenase: IM660_09140, IM660_11390.
D-Glucono-1,5-lactone 6-phosphate <=> 6-Phospho-D-gluconate. D-Glucono-1,5-lactone 6-phosphate + H2O <=> 6-Phospho-D-gluconate (R02035, EC 3.1.1.31). Catalysed by 6-phosphogluconolactonase: pgl (IM660_09130); 6-phosphogluconolactonase: IM660_04830.
6-Phospho-D-gluconate <=> D-Ribulose 5-phosphate. 6-Phospho-D-gluconate + NADP+ <=> D-Ribulose 5-phosphate + CO2 + NADPH + H+ (R01528, EC 1.1.1.44). Catalysed by 6-phosphogluconate dehydrogenase: gnd (IM660_00015), gndA (IM660_11165).
6-Phospho-D-gluconate <=> D-Ribulose 5-phosphate. 6-Phospho-D-gluconate + NAD+ <=> D-Ribulose 5-phosphate + CO2 + NADH + H+ (R10221, EC 1.1.1.343). Catalysed by 6-phosphogluconate dehydrogenase: gnd, gndA.
beta-D-Glucose 6-phosphate <=> D-Glucono-1,5-lactone 6-phosphate. beta-D-Glucose 6-phosphate + NAD+ <=> D-Glucono-1,5-lactone 6-phosphate + NADH + H+ (R10907, EC 1.1.1.363). Catalysed by glucose-6-phosphate 1-dehydrogenase: IM660_09140, IM660_11390.
alpha-D-Glucose 6-phosphate <=> beta-D-Fructose 6-phosphate (R02740, EC 5.3.1.9). Catalysed by glucose-6-phosphate isomerase: pgi.
alpha-D-Glucose 6-phosphate <=> D-Fructose 6-phosphate (R13199, EC 5.3.1.9). Catalysed by glucose-6-phosphate isomerase: pgi.
D-Glucose 1-phosphate <=> D-Glucose 6-phosphate (R08639, EC 5.4.2.2). Catalysed by phosphoglucomutase: IM660_02515.
D-Glucose 6-phosphate <=> D-Glucose. ATP + D-Glucose <=> ADP + D-Glucose 6-phosphate (R00299, EC 2.7.1.2). Catalysed by glucokinase: IM660_04240, IM660_08565, IM660_19465.
D-Glucono-1,5-lactone <=> D-Gluconic acid. D-Glucono-1,5-lactone + H2O <=> D-Gluconic acid (R01519, EC 3.1.1.17). Catalysed by gluconolactonase: IM660_02725.
D-Gluconic acid <=> 6-Phospho-D-gluconate. ATP + D-Gluconic acid <=> ADP + 6-Phospho-D-gluconate (R01737, EC 2.7.1.12). Catalysed by gluconokinase: IM660_01280.
D-Glucose 6-phosphate <=> D-Fructose 6-phosphate (R00771, EC 5.3.1.9). Catalysed by glucose-6-phosphate isomerase: pgi.
D-Glucose 6-phosphate <=> 1D-myo-Inositol 3-phosphate (R07324, EC 5.5.1.4). Catalysed by myo-inositol-1-phosphate synthase: IM660_19545.
myo-Inositol <=> 2,4,6/3,5-Pentahydroxycyclohexanone. myo-Inositol + NAD+ <=> 2,4,6/3,5-Pentahydroxycyclohexanone + NADH + H+ (R01183, EC 1.1.1.18). Catalysed by myo-inositol 2-dehydrogenase / D-chiro-inositol 1-dehydrogenase: IM660_08745, IM660_18555, IM660_19125.
Starch <=> D-Glucose 1-phosphate. Starch + Orthophosphate <=> Amylose + D-Glucose 1-phosphate (R02111, EC 2.4.1.1). Catalysed by glycogen phosphorylase: glgP (IM660_13205); 4-alpha-glucanotransferase: malQ (IM660_06945).
Starch <=> Maltose + Dextrin. Starch <=> Dextrin + Maltose (R02112, EC 3.2.1.1, 3.2.1.133). Catalysed by cyclomaltodextrinase / maltogenic alpha-amylase / neopullulanase: IM660_17175; maltose alpha-D-glucosyltransferase / alpha-amylase: treS (IM660_13215).
Maltodextrin <=> Maltose. Maltodextrin + H2O <=> Maltose (R11262, EC 3.2.1.1, 3.2.1.133). Catalysed by cyclomaltodextrinase / maltogenic alpha-amylase / neopullulanase: IM660_17175; maltose alpha-D-glucosyltransferase / alpha-amylase: treS.
alpha,alpha-Trehalose <=> D-Glucose. alpha,alpha-Trehalose + Orthophosphate <=> D-Glucose + beta-D-Glucose 1-phosphate (R02727, EC 2.4.1.64). Catalysed by alpha,alpha-trehalose phosphorylase: IM660_02375.
L-Homoserine <=> O-Succinyl-L-homoserine. Succinyl-CoA + L-Homoserine <=> CoA + O-Succinyl-L-homoserine (R01777, EC 2.3.1.46). Catalysed by homoserine O-acetyltransferase/O-succinyltransferase: IM660_03590.
O-Succinyl-L-homoserine <=> Succinate + L-Cystathionine. O-Succinyl-L-homoserine + L-Cysteine <=> L-Cystathionine + Succinate (R03260, EC 2.5.1.48). Catalysed by cystathionine gamma-synthase: IM660_12405.
Succinate <=> Succinyl-CoA. ATP + Succinate + CoA <=> ADP + Orthophosphate + Succinyl-CoA (R00405, EC 6.2.1.5). Catalysed by succinyl-CoA synthetase alpha subunit: sucD (IM660_05375); succinyl-CoA synthetase beta subunit: sucC (IM660_05370).
Succinate <=> Fumarate. Quinone + Succinate <=> Hydroquinone + Fumarate (R02164, EC 1.3.5.1). Catalysed by succinate dehydrogenase flavoprotein subunit: IM660_13545, IM660_16020; succinate dehydrogenase iron-sulfur subunit: IM660_13540; succinate dehydrogenase cytochrome b subunit: IM660_13550.
L-Threonine <=> Glycine. L-Threonine <=> Glycine + Acetaldehyde (R00751, EC 4.1.2.48). Catalysed by threonine aldolase: IM660_16285.
L-Threonine <=> 2-Oxobutanoate. L-Threonine <=> 2-Oxobutanoate + Ammonia (R00996, EC 4.3.1.19). Catalysed by threonine dehydratase: ilvA.
dTDP-4-oxo-2-deoxy-alpha-D-pentos-2-ene <=> dTDP-4-oxo-2-deoxy-beta-L-xylose. dTDP-4-oxo-2-deoxy-alpha-D-pentos-2-ene + NADPH + H+ <=> dTDP-4-oxo-2-deoxy-beta-L-xylose + NADP+ (R11474, EC 1.1.1.-). Catalysed by NDP-hexose C3-ketoreductase / dTDP-4-oxo-2-deoxy-alpha-D-pentos-2-ene 2,3-reductase: IM660_06075.
Penicillin <=> 6-Aminopenicillanate. Penicillin + H2O <=> Carboxylate + 6-Aminopenicillanate (R02170, EC 3.5.1.11). Catalysed by penicillin G amidase: IM660_04375.
Fe-coproporphyrin III <=> Coproporphyrin III. Fe-coproporphyrin III + 2 H+ <=> Coproporphyrin III + Fe2+ (R11329, EC 4.99.1.9). Catalysed by protoporphyrin/coproporphyrin ferrochelatase: IM660_12725.
Aminofructose 6-phosphate <=> Iminoerythrose 4-phosphate. Aminofructose 6-phosphate + D-Ribose 5-phosphate <=> Iminoerythrose 4-phosphate + Sedoheptulose 7-phosphate (R06590, EC 2.2.1.1). Catalysed by transketolase: IM660_09150, IM660_17700, IM660_17705.
AMP <=> ADP. ATP + AMP <=> 2 ADP (R00127, EC 2.7.4.3). Catalysed by adenylate kinase: IM660_15150.
IMP <=> 1-(5'-Phosphoribosyl)-5-formamido-4-imidazolecarboxamide. IMP + H2O <=> 1-(5'-Phosphoribosyl)-5-formamido-4-imidazolecarboxamide (R01127, EC 3.5.4.10). Catalysed by phosphoribosylaminoimidazolecarboxamide formyltransferase / IMP cyclohydrolase: purH (IM660_05395).
IMP <=> Xanthosine 5'-phosphate. IMP + NAD+ + H2O <=> Xanthosine 5'-phosphate + NADH + H+ (R01130, EC 1.1.1.205). Catalysed by IMP dehydrogenase: IM660_05225, guaB (IM660_14905).
Xanthosine 5'-phosphate <=> Xanthine. Xanthosine 5'-phosphate + Diphosphate <=> Xanthine + 5-Phospho-alpha-D-ribose 1-diphosphate (R02142, EC 2.4.2.8). Catalysed by hypoxanthine phosphoribosyltransferase: hpt (IM660_03640).
Xanthosine 5'-phosphate <=> Xanthosine. Xanthosine 5'-phosphate + H2O <=> Xanthosine + Orthophosphate (R02719, EC 3.1.3.5). Catalysed by 5'-nucleotidase: IM660_16650; 5'-nucleotidase: IM660_16925; 5'/3'-nucleotidase: IM660_16525.
Xanthosine <=> Xanthine. Xanthosine + Orthophosphate <=> Xanthine + alpha-D-Ribose 1-phosphate (R02297, EC 2.4.2.1). Catalysed by purine-nucleoside phosphorylase: IM660_05645.
Sulfate <=> Adenylyl sulfate. ATP + Sulfate <=> Diphosphate + Adenylyl sulfate (R00529, EC 2.7.7.4). Catalysed by sulfate adenylyltransferase subunit 1: IM660_16390; sulfate adenylyltransferase subunit 2: IM660_16385.
(S)-Lactate <=> Pyruvate. (S)-Lactate + NAD+ <=> Pyruvate + NADH + H+ (R00703, EC 1.1.1.27). Catalysed by L-lactate dehydrogenase: IM660_07800.
Ethanol <=> Acetaldehyde. Ethanol + NAD+ <=> Acetaldehyde + NADH + H+ (R00754, EC 1.1.1.1). Catalysed by alcohol dehydrogenase, propanol-preferring: IM660_00140.
5-Phosphoribosylamine <=> 5-Phospho-alpha-D-ribose 1-diphosphate. 5-Phosphoribosylamine + Diphosphate + L-Glutamate <=> L-Glutamine + 5-Phospho-alpha-D-ribose 1-diphosphate + H2O (R01072, EC 2.4.2.14). Catalysed by amidophosphoribosyltransferase: IM660_16620.
L-Leucine <=> 4-Methyl-2-oxopentanoate. L-Leucine + 2-Oxoglutarate <=> 4-Methyl-2-oxopentanoate + L-Glutamate (R01090, EC 2.6.1.42). Catalysed by branched-chain amino acid aminotransferase: IM660_12875, IM660_12880.
Butanoyl-CoA <=> Crotonoyl-CoA. Butanoyl-CoA + FAD <=> FADH2 + Crotonoyl-CoA (R01175, EC 1.3.3.6). Catalysed by acyl-CoA oxidase: IM660_16750.
alpha-D-Glucose <=> beta-D-Glucose (R01602, EC 5.1.3.3). Catalysed by aldose 1-epimerase: IM660_13460, IM660_16665.
beta-D-Glucose <=> beta-D-Glucose 6-phosphate. ATP + beta-D-Glucose <=> ADP + beta-D-Glucose 6-phosphate (R01600, EC 2.7.1.2). Catalysed by glucokinase: IM660_04240, IM660_08565, IM660_19465.
beta-D-Glucose <=> beta-D-Glucose 6-phosphate. Polyphosphate + beta-D-Glucose <=> Polyphosphate + beta-D-Glucose 6-phosphate (R02187, EC 2.7.1.63). Catalysed by polyphosphate glucokinase: IM660_10710, IM660_15095.
Apo-[acyl-carrier protein] <=> Acyl-carrier protein. CoA + Apo-[acyl-carrier protein] <=> Adenosine 3',5'-bisphosphate + Acyl-carrier protein (R01625, EC 2.7.8.7). Catalysed by holo-[acyl-carrier protein] synthase: IM660_15035.
alpha-D-Glucose <=> alpha-D-Glucose 6-phosphate. ATP + alpha-D-Glucose <=> ADP + alpha-D-Glucose 6-phosphate (R01786, EC 2.7.1.2). Catalysed by glucokinase: IM660_04240, IM660_08565, IM660_19465.
alpha-D-Glucose <=> alpha-D-Glucose 6-phosphate. Polyphosphate + alpha-D-Glucose <=> Polyphosphate + alpha-D-Glucose 6-phosphate (R02189, EC 2.7.1.63). Catalysed by polyphosphate glucokinase: IM660_10710, IM660_15095.
N-Acetylornithine <=> N-Acetyl-L-glutamate 5-semialdehyde. N-Acetylornithine + 2-Oxoglutarate <=> N-Acetyl-L-glutamate 5-semialdehyde + L-Glutamate (R02283, EC 2.6.1.11). Catalysed by acetylornithine/N-succinyldiaminopimelate aminotransferase: IM660_08250.
Prunasin <=> Mandelonitrile. Prunasin + H2O <=> Mandelonitrile + D-Glucose (R02558, EC 3.2.1.21). Catalysed by beta-glucosidase: IM660_18480, IM660_19240; beta-glucosidase: IM660_02815, IM660_11785, IM660_13290, IM660_16145.
Long-chain acyl-CoA <=> Long-chain alcohol. Long-chain acyl-CoA + 2 NADPH + 2 H+ <=> Long-chain alcohol + 2 NADP+ + CoA (R10104, EC 1.2.1.84). Catalysed by alcohol-forming fatty acyl-CoA reductase: IM660_00955.
Prunasin <=> Amygdalin. Prunasin + D-Glucose <=> Amygdalin + H2O (R02985, EC 3.2.1.21). Catalysed by beta-glucosidase: IM660_18480, IM660_19240; beta-glucosidase: IM660_02815, IM660_11785, IM660_13290, IM660_16145.
(S)-2-Methylbutanoyl-CoA <=> 2-Methylbut-2-enoyl-CoA. (S)-2-Methylbutanoyl-CoA + Acceptor <=> 2-Methylbut-2-enoyl-CoA + Reduced acceptor (R03172, EC 1.3.8.5). Catalysed by short-chain 2-methylacyl-CoA dehydrogenase: IM660_07235.
Links (S)-2-Methylbutanoyl-CoA and CoA. (S)-2-Methylbutanoyl-CoA + Enzyme N6-(dihydrolipoyl)lysine <=> CoA + [Dihydrolipoyllysine-residue (2-methylpropanoyl)transferase] S-(2-methylbutanoyl)dihydrolipoyllysine (R03174, EC 2.3.1.168). Catalysed by 2-oxoisovalerate dehydrogenase E2 component (dihydrolipoyl transacylase): IM660_18285.
(S,S)-Butane-2,3-diol <=> (S)-Acetoin. (S,S)-Butane-2,3-diol + NAD+ <=> (S)-Acetoin + NADH + H+ (R03707, EC 1.1.1.76). Catalysed by meso-butanediol dehydrogenase / (S,S)-butanediol dehydrogenase / diacetyl reductase: IM660_18150.
5-Phosphoribosylamine <=> 5'-Phosphoribosylglycinamide. ATP + 5-Phosphoribosylamine + Glycine <=> ADP + Orthophosphate + 5'-Phosphoribosylglycinamide (R04144, EC 6.3.4.13). Catalysed by phosphoribosylamine---glycine ligase: purD (IM660_16860).
5'-Phosphoribosylglycinamide <=> 5'-Phosphoribosyl-N-formylglycinamide. 10-Formyltetrahydrofolate + 5'-Phosphoribosylglycinamide <=> Tetrahydrofolate + 5'-Phosphoribosyl-N-formylglycinamide (R04325, EC 2.1.2.2). Catalysed by phosphoribosylglycinamide formyltransferase 1: IM660_05390.
5'-Phosphoribosyl-N-formylglycinamide <=> 2-(Formamido)-N1-(5'-phosphoribosyl)acetamidine. ATP + 5'-Phosphoribosyl-N-formylglycinamide + L-Glutamine + H2O <=> ADP + Orthophosphate + 2-(Formamido)-N1-(5'-phosphoribosyl)acetamidine + L-Glutamate (R04463, EC 6.3.5.3). Catalysed by phosphoribosylformylglycinamidine synthase subunit PurS: purS (IM660_16835); phosphoribosylformylglycinamidine synthase subunit PurQ / glutaminase: purQ; phosphoribosylformylglycinamidine synthase subunit PurL: purL (IM660_16670).
2-(Formamido)-N1-(5'-phosphoribosyl)acetamidine <=> Aminoimidazole ribotide. ATP + 2-(Formamido)-N1-(5'-phosphoribosyl)acetamidine <=> ADP + Orthophosphate + Aminoimidazole ribotide (R04208, EC 6.3.3.1). Catalysed by phosphoribosylformylglycinamidine cyclo-ligase: IM660_16615.
Aminoimidazole ribotide <=> 5-Carboxyamino-1-(5-phospho-D-ribosyl)imidazole. ATP + Aminoimidazole ribotide + HCO3- <=> ADP + Orthophosphate + 5-Carboxyamino-1-(5-phospho-D-ribosyl)imidazole (R07404, EC 6.3.4.18). Catalysed by 5-(carboxyamino)imidazole ribonucleotide synthase: IM660_14205.
5-Carboxyamino-1-(5-phospho-D-ribosyl)imidazole <=> 1-(5-Phospho-D-ribosyl)-5-amino-4-imidazolecarboxylate (R07405, EC 5.4.99.18). Catalysed by 5-(carboxyamino)imidazole ribonucleotide mutase: purE (IM660_14200).
1-(5-Phospho-D-ribosyl)-5-amino-4-imidazolecarboxylate <=> 1-(5'-Phosphoribosyl)-5-amino-4-(N-succinocarboxamide)-imidazole. ATP + 1-(5-Phospho-D-ribosyl)-5-amino-4-imidazolecarboxylate + L-Aspartate <=> ADP + Orthophosphate + 1-(5'-Phosphoribosyl)-5-amino-4-(N-succinocarboxamide)-imidazole (R04591, EC 6.3.2.6). Catalysed by phosphoribosylaminoimidazole-succinocarboxamide synthase: IM660_16825.
1-(5'-Phosphoribosyl)-5-amino-4-(N-succinocarboxamide)-imidazole <=> 1-(5'-Phosphoribosyl)-5-amino-4-imidazolecarboxamide. 1-(5'-Phosphoribosyl)-5-amino-4-(N-succinocarboxamide)-imidazole <=> Fumarate + 1-(5'-Phosphoribosyl)-5-amino-4-imidazolecarboxamide (R04559, EC 4.3.2.2). Catalysed by adenylosuccinate lyase: purB (IM660_18485).
1-(5'-Phosphoribosyl)-5-amino-4-imidazolecarboxamide <=> 1-(5'-Phosphoribosyl)-5-formamido-4-imidazolecarboxamide. 10-Formyltetrahydrofolate + 1-(5'-Phosphoribosyl)-5-amino-4-imidazolecarboxamide <=> Tetrahydrofolate + 1-(5'-Phosphoribosyl)-5-formamido-4-imidazolecarboxamide (R04560, EC 2.1.2.3). Catalysed by phosphoribosylaminoimidazolecarboxamide formyltransferase / IMP cyclohydrolase: purH.
2-Octaprenyl-6-methoxy-1,4-benzoquinone <=> 2-Octaprenyl-3-methyl-6-methoxy-1,4-benzoquinone. 2-Octaprenyl-6-methoxy-1,4-benzoquinone + S-Adenosyl-L-methionine <=> 2-Octaprenyl-3-methyl-6-methoxy-1,4-benzoquinone + S-Adenosyl-L-homocysteine (R04990). Catalysed by demethylmenaquinone methyltransferase / 2-methoxy-6-polyprenyl-1,4-benzoquinol methylase: IM660_15535.
meso-2,3-Butanediol <=> (R)-Acetoin. meso-2,3-Butanediol + NAD+ <=> (R)-Acetoin + NADH + H+ (R10505, EC 1.1.1.-). Catalysed by meso-butanediol dehydrogenase / (S,S)-butanediol dehydrogenase / diacetyl reductase: IM660_18150.
Very-long-chain acyl-CoA <=> Very-long-chain alpha-carboxyacyl-CoA. ATP + Very-long-chain acyl-CoA + HCO3- <=> ADP + Orthophosphate + Very-long-chain alpha-carboxyacyl-CoA (R13256, EC 6.4.1.-). Catalysed by acetyl-CoA/propionyl-CoA/long-chain acyl-CoA carboxylase, biotin carboxylase, biotin carboxyl carrier protein: IM660_14375; propionyl-CoA/long-chain acyl-CoA carboxylase carboxyl transferase subunit: IM660_14295.
Links Very-long-chain acyl-[acyl-carrier protein] and Very-long-chain trans-2-enoyl-[acyl-carrier protein]. Very-long-chain acyl-[acyl-carrier protein] + NAD+ <=> Very-long-chain trans-2-enoyl-[acyl-carrier protein] + NADH + H+ (R13265, EC 1.3.1.118). Catalysed by meromycolic acid enoyl-[acyl-carrier protein] reductase: fabI.
UDP-glucose <=> D-Glucose 1-phosphate. UTP + D-Glucose 1-phosphate <=> Diphosphate + UDP-glucose (R00289, EC 2.7.7.9). Catalysed by UTP--glucose-1-phosphate uridylyltransferase: IM660_04385.
UDP-glucose <=> Amylose. UDP-glucose + Amylose <=> UDP + Amylose (R00292, EC 2.4.1.11). Catalysed by glycogen synthase: IM660_14045.
D-Fructose <=> D-Fructose 6-phosphate. ATP + D-Fructose <=> ADP + D-Fructose 6-phosphate (R00760, EC 2.7.1.4). Catalysed by fructokinase: IM660_14670.
Sucrose <=> D-Fructose. Sucrose + H2O <=> D-Fructose + D-Glucose (R00801, EC 3.2.1.20, 3.2.1.26). Catalysed by alpha-glucosidase: IM660_01980, IM660_03145; beta-fructofuranosidase: IM660_08535, IM660_11450, IM660_18695.
UDP-glucose <=> alpha,alpha'-Trehalose 6-phosphate. UDP-glucose + alpha-D-Glucose 6-phosphate <=> UDP + alpha,alpha'-Trehalose 6-phosphate (R02737, EC 2.4.1.15). Catalysed by trehalose 6-phosphate synthase: IM660_03900.
alpha,alpha'-Trehalose 6-phosphate <=> alpha,alpha-Trehalose. alpha,alpha'-Trehalose 6-phosphate + H2O <=> alpha,alpha-Trehalose + Orthophosphate (R02778, EC 3.1.3.12). Catalysed by trehalose 6-phosphate phosphatase: otsB (IM660_03895), otsB (IM660_18045).
(S)-3-Methyl-2-oxopentanoic acid + Enzyme N6-(lipoyl)lysine <=> [Dihydrolipoyllysine-residue (2-methylpropanoyl)transferase] S-(2-methylbutanoyl)dihydrolipoyllysine + CO2 (R04225, EC 1.2.4.4). Catalysed by 2-oxoisovalerate dehydrogenase E1 component subunit alpha: pdhA (IM660_18295); 2-oxoisovalerate dehydrogenase E1 component subunit beta: IM660_18290.
Prephytoene diphosphate <=> all-trans-Phytoene + Diphosphate (R07270, EC 2.5.1.32). Catalysed by 15-cis-phytoene synthase: IM660_01875.
Enzyme N6-(dihydrolipoyl)lysine + NAD+ <=> Enzyme N6-(lipoyl)lysine + NADH + H+ (R07618, EC 1.8.1.4). Catalysed by dihydrolipoyl dehydrogenase: lpdA.
Long-chain acyl-[acyl-carrier protein] + NAD+ <=> Long-chain trans-2-enoyl-[acyl-carrier protein] + NADH + H+ (R13261, EC 1.3.1.118). Catalysed by meromycolic acid enoyl-[acyl-carrier protein] reductase: fabI.

[Other genes on the map]
IM660_05975: pyruvate, phosphate dikinase [K01006; EC 2.7.9.1]

[Modules complete in this genome]
Valine/isoleucine biosynthesis, pyruvate => valine / 2-oxobutanoate => isoleucine (M00019)
Cysteine biosynthesis, serine => cysteine (M00021)
C10-C20 isoprenoid biosynthesis, bacteria (M00364)
C10-C20 isoprenoid biosynthesis, archaea (M00365)
Histidine biosynthesis, PRPP => histidine (M00026)
Threonine biosynthesis, aspartate => homoserine => threonine (M00018)
C5 isoprenoid biosynthesis, non-mevalonate pathway (M00096)
Leucine biosynthesis, 2-oxoisovalerate => 2-oxoisocaproate (M00432)
Siroheme biosynthesis, glutamyl-tRNA => siroheme (M00846)
